# Biosynthesis of cofactors - Ralstonia pickettii DTP0602 (part 1 of 2)
KEGG pathway rpj01240
Organism: Ralstonia pickettii DTP0602 (Prokaryotes > Bacteria > Betaproteobacteria > Ralstonia)
Derived from the reference map by orthology, which does not show that the pathway is active here.
Class: Pathway map

Heme biosynthesis, plants and bacteria, glutamate => heme (module M00121, complete in this genome)
1. L-Glutamate => L-Glutamyl-tRNA(Glu). tRNA(Glu) + L-Glutamate + ATP <=> L-Glutamyl-tRNA(Glu) + Diphosphate + AMP (R05578, EC 6.1.1.17). Catalysed by glutamyl-tRNA synthetase: N234_13880.
2. L-Glutamyl-tRNA(Glu) => (S)-4-Amino-5-oxopentanoate. L-Glutamyl-tRNA(Glu) + NADPH + H+ <=> (S)-4-Amino-5-oxopentanoate + tRNA(Glu) + NADP+ (R04109, EC 1.2.1.70). Catalysed by glutamyl-tRNA reductase: N234_18880.
3. (S)-4-Amino-5-oxopentanoate => 5-Aminolevulinate. 5-Aminolevulinate <=> (S)-4-Amino-5-oxopentanoate (R02272, EC 5.4.3.8). Catalysed by glutamate-1-semialdehyde 2,1-aminomutase: N234_03715.
4. 5-Aminolevulinate => Porphobilinogen. 2 5-Aminolevulinate <=> Porphobilinogen + 2 H2O (R00036, EC 4.2.1.24). Catalysed by porphobilinogen synthase: N234_19375.
5. Porphobilinogen => Hydroxymethylbilane. 4 Porphobilinogen + H2O <=> Hydroxymethylbilane + 4 Ammonia (R00084, EC 2.5.1.61). Catalysed by hydroxymethylbilane synthase: N234_16745.
6. Hydroxymethylbilane => Uroporphyrinogen III. Hydroxymethylbilane <=> Uroporphyrinogen III + H2O (R03165, EC 4.2.1.75). Catalysed by uroporphyrinogen III methyltransferase / synthase: N234_16740.
7. Uroporphyrinogen III => Coproporphyrinogen III. Uroporphyrinogen III <=> Coproporphyrinogen III + 4 CO2 (R03197, EC 4.1.1.37). Catalysed by uroporphyrinogen decarboxylase: hemE (N234_20305).
8. Coproporphyrinogen III => Protoporphyrinogen IX. Coproporphyrinogen III + Oxygen <=> Protoporphyrinogen IX + 2 CO2 + 2 H2O (R03220, EC 1.3.3.3). Catalysed by coproporphyrinogen III oxidase: N234_04270. Alternatively: Coproporphyrinogen III + 2 S-Adenosyl-L-methionine <=> Protoporphyrinogen IX + 2 CO2 + 2 L-Methionine + 2 5'-Deoxyadenosine (R06895, EC 1.3.98.3). Catalysed by oxygen-independent coproporphyrinogen III oxidase: N234_20185.
9. Protoporphyrinogen IX => Protoporphyrin. Protoporphyrinogen IX + 3 Acceptor <=> Protoporphyrin + 3 Reduced acceptor (R12605, EC 1.3.99.-). Catalysed by protoporphyrinogen IX oxidase: N234_17835.
10. Protoporphyrin => Heme. Protoporphyrin + Fe2+ <=> Heme + 2 H+ (R00310, EC 4.98.1.1). Catalysed by protoporphyrin/coproporphyrin ferrochelatase: hemH (N234_05350).

Cobalamin biosynthesis, cobyrinate a,c-diamide => cobalamin (module M00122, complete in this genome)
1. Cob(II)yrinate a,c diamide => Adenosyl cobyrinate a,c diamide. 2 ATP + 2 Cob(II)yrinate a,c diamide + [Reduced NADPH---hemoprotein reductase] <=> 2 Triphosphate + 2 Adenosyl cobyrinate a,c diamide + [Oxidized NADPH---hemoprotein reductase] (R12184, EC 2.5.1.17). Catalysed by cob(I)alamin adenosyltransferase: N234_17605; cob(I)alamin adenosyltransferase: N234_16940.
2. Adenosyl cobyrinate a,c diamide => Adenosyl cobyrinate hexaamide. Adenosyl cobyrinate a,c diamide + 4 L-Glutamine + 4 ATP + 4 H2O <=> Adenosyl cobyrinate hexaamide + 4 L-Glutamate + 4 Orthophosphate + 4 ADP (R05225, EC 6.3.5.10). Catalysed by adenosylcobyric acid synthase: N234_16900.
3. Adenosyl cobyrinate hexaamide => Adenosyl cobinamide. ATP + Adenosyl cobyrinate hexaamide + (R)-1-Aminopropan-2-ol <=> ADP + Orthophosphate + Adenosyl cobinamide (R07302, EC 6.3.1.10). Catalysed by cobalamin biosynthesis protein CobC: N234_16915; adenosylcobinamide-phosphate synthase: N234_15335, N234_16910.
4. Adenosyl cobinamide => Adenosyl cobinamide phosphate. Adenosyl cobinamide + ATP <=> Adenosyl cobinamide phosphate + ADP (R05221, EC 2.7.1.156). Catalysed by adenosylcobinamide kinase / adenosylcobinamide-phosphate guanylyltransferase: N234_16905. Alternatively: Adenosyl cobinamide + GTP <=> Adenosyl cobinamide phosphate + GDP (R06558, EC 2.7.1.156). Catalysed by adenosylcobinamide kinase / adenosylcobinamide-phosphate guanylyltransferase: N234_16905.
* Alternative to steps 3-4: Adenosyl cobyrinate hexaamide => Adenosyl cobinamide phosphate. Adenosyl cobyrinate hexaamide + D-1-Aminopropan-2-ol O-phosphate + ATP <=> Adenosyl cobinamide phosphate + ADP + Orthophosphate (R06529, EC 6.3.1.10). Catalysed by cobalamin biosynthesis protein CobC: N234_16915; adenosylcobinamide-phosphate synthase: N234_15335, N234_16910.
5. Adenosyl cobinamide phosphate => Adenosine-GDP-cobinamide. Adenosyl cobinamide phosphate + GTP <=> Adenosine-GDP-cobinamide + Diphosphate (R05222, EC 2.7.7.62). Catalysed by adenosylcobinamide kinase / adenosylcobinamide-phosphate guanylyltransferase: N234_16905.
6. New starting compound: Dimethylbenzimidazole => N1-(5-Phospho-alpha-D-ribosyl)-5,6-dimethylbenzimidazole. Nicotinate D-ribonucleotide + Dimethylbenzimidazole <=> Nicotinate + N1-(5-Phospho-alpha-D-ribosyl)-5,6-dimethylbenzimidazole + H+ (R04148, EC 2.4.2.21). Catalysed by nicotinate-nucleotide--dimethylbenzimidazole phosphoribosyltransferase: N234_16935.
7. N1-(5-Phospho-alpha-D-ribosyl)-5,6-dimethylbenzimidazole => alpha-Ribazole. N1-(5-Phospho-alpha-D-ribosyl)-5,6-dimethylbenzimidazole + H2O <=> alpha-Ribazole + Orthophosphate (R04594, EC 3.1.3.73). Catalysed by alpha-ribazole phosphatase: N234_16925.
8. Adenosine-GDP-cobinamide + alpha-Ribazole => Cobamide coenzyme. Cobamide coenzyme + GMP <=> Adenosine-GDP-cobinamide + alpha-Ribazole (R05223, EC 2.7.8.26). Catalysed by adenosylcobinamide-GDP ribazoletransferase: N234_16930.

Tetrahydrofolate biosynthesis, GTP => THF (module M00126, complete in this genome)
1. GTP => Formamidopyrimidine nucleoside triphosphate. GTP + H2O <=> Formamidopyrimidine nucleoside triphosphate (R00428, EC 3.5.4.16). Catalysed by GTP cyclohydrolase IA: N234_31455; GTP cyclohydrolase IB: N234_15465.
2. Formamidopyrimidine nucleoside triphosphate => 2,5-Diaminopyrimidine nucleoside triphosphate. Formamidopyrimidine nucleoside triphosphate + H2O <=> 2,5-Diaminopyrimidine nucleoside triphosphate + Formate (R05046, EC 3.5.4.16). Catalysed by GTP cyclohydrolase IA: N234_31455; GTP cyclohydrolase IB: N234_15465.
3. 2,5-Diaminopyrimidine nucleoside triphosphate <=> 2,5-Diamino-6-(5'-triphosphoryl-3',4'-trihydroxy-2'-oxopentyl)-amino-4-oxopyrimidine (R05048, EC 3.5.4.16). Catalysed by GTP cyclohydrolase IA: N234_31455; GTP cyclohydrolase IB: N234_15465.
4. 2,5-Diamino-6-(5'-triphosphoryl-3',4'-trihydroxy-2'-oxopentyl)-amino-4-oxopyrimidine => 7,8-Dihydroneopterin 3'-triphosphate. 7,8-Dihydroneopterin 3'-triphosphate + H2O <=> 2,5-Diamino-6-(5'-triphosphoryl-3',4'-trihydroxy-2'-oxopentyl)-amino-4-oxopyrimidine (R04639, EC 3.5.4.16). Catalysed by GTP cyclohydrolase IA: N234_31455; GTP cyclohydrolase IB: N234_15465.
5. 7,8-Dihydroneopterin 3'-triphosphate => Dihydroneopterin phosphate. 7,8-Dihydroneopterin 3'-triphosphate + H2O <=> Dihydroneopterin phosphate + Diphosphate (R04638, EC 3.6.1.67). Catalysed by dihydroneopterin triphosphate diphosphatase: N234_02205.
6. Dihydroneopterin phosphate => 7,8-Dihydroneopterin. Reaction R04621. No gene is listed for this step.
* Alternative to steps 5-6: 7,8-Dihydroneopterin 3'-triphosphate => 7,8-Dihydroneopterin. 7,8-Dihydroneopterin 3'-triphosphate + 3 H2O <=> 7,8-Dihydroneopterin + 3 Orthophosphate (R04620, EC 3.1.3.1). Catalysed by alkaline phosphatase D: N234_28555, N234_30505.
7. 7,8-Dihydroneopterin => 6-(Hydroxymethyl)-7,8-dihydropterin. 7,8-Dihydroneopterin <=> Glycolaldehyde + 6-(Hydroxymethyl)-7,8-dihydropterin (R03504, EC 4.1.2.25). Catalysed by 7,8-dihydroneopterin aldolase/epimerase/oxygenase: N234_01130.
8. 6-(Hydroxymethyl)-7,8-dihydropterin => 6-Hydroxymethyl-7,8-dihydropterin diphosphate. ATP + 6-(Hydroxymethyl)-7,8-dihydropterin <=> AMP + 6-Hydroxymethyl-7,8-dihydropterin diphosphate (R03503, EC 2.7.6.3). Catalysed by 2-amino-4-hydroxy-6-hydroxymethyldihydropteridine diphosphokinase: N234_17565.
9. From the product of step 7: 6-(Hydroxymethyl)-7,8-dihydropterin => Dihydropteroate. 6-(Hydroxymethyl)-7,8-dihydropterin + 4-Aminobenzoate <=> Dihydropteroate + H2O (R03066, EC 2.5.1.15). Catalysed by dihydropteroate synthase: N234_14015.
10. From the product of step 8: 6-Hydroxymethyl-7,8-dihydropterin diphosphate => Dihydropteroate. 6-Hydroxymethyl-7,8-dihydropterin diphosphate + 4-Aminobenzoate <=> Diphosphate + Dihydropteroate (R03067, EC 2.5.1.15). Catalysed by dihydropteroate synthase: N234_14015.
11. Dihydropteroate => Dihydrofolate. ATP + Dihydropteroate + L-Glutamate <=> ADP + Orthophosphate + Dihydrofolate (R02237, EC 6.3.2.12, 6.3.2.17). Catalysed by dihydrofolate synthase / folylpolyglutamate synthase: N234_14810.
12. Dihydrofolate <=> Tetrahydrofolate. Tetrahydrofolate + NAD+ <=> Dihydrofolate + NADH + H+ (R00936, EC 1.5.1.3). Catalysed by dihydrofolate reductase: N234_15285. Alternatively: Tetrahydrofolate + NADP+ <=> Dihydrofolate + NADPH + H+ (R00939, EC 1.5.1.3). Catalysed by dihydrofolate reductase: N234_15285.

Ubiquinone biosynthesis, O2-independent, prokaryotes, chorismate (+ polyprenyl-PP) => ubiquinol (module M00989, complete in this genome)
1. Chorismate <=> 4-Hydroxybenzoate. 4-Hydroxybenzoate + Pyruvate <=> Chorismate (R01302, EC 4.1.3.40). Catalysed by chorismate lyase: N234_17980.
2. 4-Hydroxybenzoate + all-trans-Polyprenyl diphosphate => 4-Hydroxy-3-polyprenylbenzoate. all-trans-Polyprenyl diphosphate + 4-Hydroxybenzoate <=> 4-Hydroxy-3-polyprenylbenzoate + Diphosphate (R05000, EC 2.5.1.39). Catalysed by 4-hydroxybenzoate polyprenyltransferase: N234_17690.
3. 4-Hydroxy-3-polyprenylbenzoate => 2-Polyprenylphenol. 2-Polyprenylphenol + CO2 <=> 4-Hydroxy-3-polyprenylbenzoate (R04985, EC 4.1.1.98). Catalysed by 4-hydroxy-3-polyprenylbenzoate decarboxylase: N234_16165; flavin prenyltransferase: N234_18905.
4. 2-Polyprenylphenol => 2-Polyprenyl-6-hydroxyphenol. 2-Polyprenylphenol + Prephenate + Acceptor <=> 2-Polyprenyl-6-hydroxyphenol + Phenylpyruvate + CO2 + Reduced acceptor (R13439, EC 1.97.1.15). Catalysed by 2-(all-trans-polyprenyl)phenol 6-hydroxylase (prephenate) UbiU: N234_33130; 2-(all-trans-polyprenyl)phenol 6-hydroxylase (prephenate) UbiV: N234_33125.
5. 2-Polyprenyl-6-hydroxyphenol => 2-Polyprenyl-6-methoxyphenol. 2-Polyprenyl-6-hydroxyphenol + S-Adenosyl-L-methionine <=> 2-Polyprenyl-6-methoxyphenol + S-Adenosyl-L-homocysteine (R08769, EC 2.1.1.222). Catalysed by 2-polyprenyl-6-hydroxyphenyl methylase / 3-demethylubiquinone-9 3-methyltransferase: N234_03980.
6. 2-Polyprenyl-6-methoxyphenol => 2-Methoxy-6-all-trans-polyprenyl-1,4-benzoquinol. 2-Polyprenyl-6-methoxyphenol + Prephenate + Acceptor <=> 2-Methoxy-6-all-trans-polyprenyl-1,4-benzoquinol + Phenylpyruvate + CO2 + Reduced acceptor (R13440, EC 1.97.1.15). Catalysed by 2-(all-trans-polyprenyl)phenol 6-hydroxylase (prephenate) UbiU: N234_33130; 2-(all-trans-polyprenyl)phenol 6-hydroxylase (prephenate) UbiV: N234_33125.
7. 2-Methoxy-6-all-trans-polyprenyl-1,4-benzoquinol => 5-Methoxy-2-methyl-3-(all-trans-polyprenyl)benzene-1,4-diol. S-Adenosyl-L-methionine + 2-Methoxy-6-all-trans-polyprenyl-1,4-benzoquinol <=> S-Adenosyl-L-homocysteine + 5-Methoxy-2-methyl-3-(all-trans-polyprenyl)benzene-1,4-diol (R09737, EC 2.1.1.201). Catalysed by demethylmenaquinone methyltransferase / 2-methoxy-6-polyprenyl-1,4-benzoquinol methylase: ubiE (N234_02155).
8. 5-Methoxy-2-methyl-3-(all-trans-polyprenyl)benzene-1,4-diol => 3-Demethylubiquinol. 5-Methoxy-2-methyl-3-(all-trans-polyprenyl)benzene-1,4-diol + Prephenate + Acceptor <=> 3-Demethylubiquinol + Phenylpyruvate + CO2 + Reduced acceptor (R13441, EC 1.97.1.15). Catalysed by 2-(all-trans-polyprenyl)phenol 6-hydroxylase (prephenate) UbiU: N234_33130; 2-(all-trans-polyprenyl)phenol 6-hydroxylase (prephenate) UbiV: N234_33125.
9. 3-Demethylubiquinol => Ubiquinol. S-Adenosyl-L-methionine + 3-Demethylubiquinol <=> S-Adenosyl-L-homocysteine + Ubiquinol (R12657, EC 2.1.1.64). Catalysed by 2-polyprenyl-6-hydroxyphenyl methylase / 3-demethylubiquinone-9 3-methyltransferase: N234_03980.

NAD biosynthesis, aspartate => quinolinate => NAD (module M00115, complete in this genome)
1. L-Aspartate => Iminoaspartate. L-Aspartate + Oxygen <=> Iminoaspartate + Hydrogen peroxide (R00481, EC 1.4.3.16). Catalysed by L-aspartate oxidase: N234_17330. Alternatively: L-Aspartate + NAD+ <=> Iminoaspartate + NADH + H+ (R07410, EC 1.4.1.21). Catalysed by aspartate dehydrogenase: N234_24510. Alternatively: L-Aspartate + NADP+ <=> Iminoaspartate + NADPH + H+ (R07407, EC 1.4.1.21). Catalysed by aspartate dehydrogenase: N234_24510.
2. Iminoaspartate => Quinolinate. Quinolinate + 2 H2O + Orthophosphate <=> Iminoaspartate + Glycerone phosphate (R04292, EC 2.5.1.72). Catalysed by quinolinate synthase: N234_17340.
3. Quinolinate => Nicotinate D-ribonucleotide. Nicotinate D-ribonucleotide + Diphosphate + CO2 <=> Quinolinate + 5-Phospho-alpha-D-ribose 1-diphosphate (R03348, EC 2.4.2.19). Catalysed by nicotinate-nucleotide pyrophosphorylase (carboxylating): N234_17335.
4. Nicotinate D-ribonucleotide => Deamino-NAD+. ATP + Nicotinate D-ribonucleotide <=> Diphosphate + Deamino-NAD+ (R03005, EC 2.7.7.18). Catalysed by nicotinate-nucleotide adenylyltransferase: N234_04265.
5. Deamino-NAD+ => NAD+. ATP + Deamino-NAD+ + L-Glutamine + H2O <=> AMP + Diphosphate + NAD+ + L-Glutamate (R00257, EC 6.3.5.1). Catalysed by NAD+ synthase (glutamine-hydrolysing): nadE (N234_03790).

Pyrimidine ribonucleotide biosynthesis, UMP => UDP/UTP,CDP/CTP (module M00052, complete in this genome)
1. UMP <=> UDP. ATP + UMP <=> ADP + UDP (R00158, EC 2.7.4.22). Catalysed by uridylate kinase: pyrH (N234_11450).
2. UDP <=> UTP. ATP + UDP <=> ADP + UTP (R00156, EC 2.7.4.6). Catalysed by nucleoside-diphosphate kinase: N234_13695.
3. UTP => CTP. ATP + UTP + Ammonia <=> ADP + Orthophosphate + CTP (R00571, EC 6.3.4.2). Catalysed by CTP synthase: pyrG (N234_05595). Alternatively: ATP + UTP + L-Glutamine + H2O <=> ADP + Orthophosphate + CTP + L-Glutamate (R00573, EC 6.3.4.2). Catalysed by CTP synthase: pyrG.
4. CTP <=> CDP. ATP + CDP <=> ADP + CTP (R00570, EC 2.7.4.6). Catalysed by nucleoside-diphosphate kinase: N234_13695.

Pantothenate biosynthesis, valine/L-aspartate => pantothenate (module M00119, complete in this genome)
1. L-Valine <=> 3-Methyl-2-oxobutanoic acid. L-Valine + 2-Oxoglutarate <=> 3-Methyl-2-oxobutanoic acid + L-Glutamate (R01214, EC 2.6.1.42). Catalysed by branched-chain amino acid aminotransferase: N234_02770, N234_08975.
2. 3-Methyl-2-oxobutanoic acid => 2-Dehydropantoate. 5,10-Methylenetetrahydrofolate + 3-Methyl-2-oxobutanoic acid + H2O <=> Tetrahydrofolate + 2-Dehydropantoate (R01226, EC 2.1.2.11). Catalysed by 3-methyl-2-oxobutanoate hydroxymethyltransferase: panB (N234_17575).
3. 2-Dehydropantoate => (R)-Pantoate. (R)-Pantoate + NADP+ <=> 2-Dehydropantoate + NADPH + H+ (R02472, EC 1.1.1.169). Catalysed by 2-dehydropantoate 2-reductase: N234_11505, N234_23465, N234_30280.
4. New starting compound: L-Aspartate => beta-Alanine. L-Aspartate <=> beta-Alanine + CO2 (R00489, EC 4.1.1.11). Catalysed by aspartate 1-decarboxylase: N234_17805.
5. (R)-Pantoate + beta-Alanine => Pantothenate. ATP + (R)-Pantoate + beta-Alanine <=> AMP + Diphosphate + Pantothenate (R02473, EC 6.3.2.1). Catalysed by pantoate--beta-alanine ligase: panC (N234_16890).

Coenzyme A biosynthesis, pantothenate => CoA (module M00120, complete in this genome)
1. Pantothenate => D-4'-Phosphopantothenate. ATP + Pantothenate <=> ADP + D-4'-Phosphopantothenate (R03018, EC 2.7.1.33). Catalysed by type III pantothenate kinase: N234_00460.
2. D-4'-Phosphopantothenate => (R)-4'-Phosphopantothenoyl-L-cysteine. CTP + D-4'-Phosphopantothenate + L-Cysteine <=> CMP + Diphosphate + (R)-4'-Phosphopantothenoyl-L-cysteine (R04231, EC 6.3.2.5). Catalysed by phosphopantothenoylcysteine decarboxylase / phosphopantothenate---cysteine ligase: N234_17390.
3. (R)-4'-Phosphopantothenoyl-L-cysteine => Pantetheine 4'-phosphate. (R)-4'-Phosphopantothenoyl-L-cysteine <=> Pantetheine 4'-phosphate + CO2 (R03269, EC 4.1.1.36). Catalysed by phosphopantothenoylcysteine decarboxylase / phosphopantothenate---cysteine ligase: N234_17390.
4. Pantetheine 4'-phosphate => Dephospho-CoA. ATP + Pantetheine 4'-phosphate <=> Diphosphate + Dephospho-CoA (R03035, EC 2.7.7.3). Catalysed by pantetheine-phosphate adenylyltransferase: N234_01710.
5. Dephospho-CoA => CoA. ATP + Dephospho-CoA <=> ADP + CoA (R00130, EC 2.7.1.24). Catalysed by dephospho-CoA kinase: N234_18380.

Biotin biosynthesis, pimeloyl-ACP/CoA => biotin (module M00123, complete in this genome)
1. Pimeloyl-[acyl-carrier protein] => 8-Amino-7-oxononanoate. Pimeloyl-[acyl-carrier protein] + L-Alanine <=> 8-Amino-7-oxononanoate + Acyl-carrier protein + CO2 (R10124, EC 2.3.1.47). Catalysed by 8-amino-7-oxononanoate synthase: N234_00695.
2. New starting compound: Pimeloyl-CoA => 8-Amino-7-oxononanoate. Pimeloyl-CoA + L-Alanine <=> 8-Amino-7-oxononanoate + CoA + CO2 (R03210, EC 2.3.1.47). Catalysed by 8-amino-7-oxononanoate synthase: N234_00695.
3. 8-Amino-7-oxononanoate => 7,8-Diaminononanoate. S-Adenosyl-L-methionine + 8-Amino-7-oxononanoate <=> S-Adenosyl-4-methylthio-2-oxobutanoate + 7,8-Diaminononanoate (R03231, EC 2.6.1.62). Catalysed by adenosylmethionine---8-amino-7-oxononanoate aminotransferase: N234_00690.
4. 7,8-Diaminononanoate => Dethiobiotin. ATP + 7,8-Diaminononanoate + CO2 <=> ADP + Orthophosphate + Dethiobiotin (R03182, EC 6.3.3.3). Catalysed by dethiobiotin synthetase: N234_00700.
5. Dethiobiotin => Biotin. Dethiobiotin + Sulfur donor + 2 S-Adenosyl-L-methionine + 2 e- + 2 H+ <=> Biotin + 2 L-Methionine + 2 5'-Deoxyadenosine (R01078, EC 2.8.1.6). Catalysed by biotin synthase: N234_00705.

Molybdenum cofactor biosynthesis, GTP => molybdenum cofactor (module M00880, complete in this genome)
1. GTP => (8S)-3',8-Cyclo-7,8-dihydroguanosine 5'-triphosphate. GTP + S-Adenosyl-L-methionine + Reduced acceptor <=> (8S)-3',8-Cyclo-7,8-dihydroguanosine 5'-triphosphate + 5'-Deoxyadenosine + L-Methionine + Acceptor (R09394, EC 4.1.99.22). Catalysed by GTP 3',8-cyclase: N234_14670, N234_28505.
2. (8S)-3',8-Cyclo-7,8-dihydroguanosine 5'-triphosphate => Precursor Z. (8S)-3',8-Cyclo-7,8-dihydroguanosine 5'-triphosphate + H2O <=> Precursor Z + Diphosphate (R11372, EC 4.6.1.17). Catalysed by cyclic pyranopterin monophosphate synthase: moaC (N234_02735).
3. Precursor Z => Molybdopterin. Precursor Z + 2 Thiocarboxy-[sulfur-carrier protein] <=> Molybdopterin + 2 Sulfur-carrier protein (R09395, EC 2.8.1.12). Catalysed by molybdopterin synthase catalytic subunit: N234_13155.
4. Molybdopterin => Adenylated molybdopterin. ATP + Molybdopterin <=> Diphosphate + Adenylated molybdopterin (R09726, EC 2.7.7.75). Catalysed by molybdopterin adenylyltransferase: N234_32075; molybdopterin adenylyltransferase: mogA (N234_15305).
5. Adenylated molybdopterin => Molybdoenzyme molybdenum cofactor. Adenylated molybdopterin + Molybdate <=> Molybdoenzyme molybdenum cofactor + AMP + H2O (R09735, EC 2.10.1.1). Catalysed by molybdopterin molybdotransferase: N234_13165, N234_14680, N234_32070.

Adenine ribonucleotide biosynthesis, IMP => ADP,ATP (module M00049, complete in this genome)
1. IMP => N6-(1,2-Dicarboxyethyl)-AMP. GTP + IMP + L-Aspartate <=> GDP + Orthophosphate + N6-(1,2-Dicarboxyethyl)-AMP (R01135, EC 6.3.4.4). Catalysed by adenylosuccinate synthase: N234_13625.
2. N6-(1,2-Dicarboxyethyl)-AMP => AMP. N6-(1,2-Dicarboxyethyl)-AMP <=> Fumarate + AMP (R01083, EC 4.3.2.2). Catalysed by adenylosuccinate lyase: N234_17780.
3. AMP => ADP. ATP + AMP <=> 2 ADP (R00127, EC 2.7.4.3). Catalysed by adenylate kinase: N234_03000.
4. ADP => ATP. ATP + NDP <=> ADP + Nucleoside triphosphate (R00331, EC 2.7.4.6). Catalysed by nucleoside-diphosphate kinase: N234_13695.

Lipoic acid biosynthesis, plants and bacteria, octanoyl-ACP => dihydrolipoyl-E2/H (module M00881, complete in this genome)
1. Octanoyl-[acp] => [Lipoyl-carrier protein E2]-N6-octanoyl-L-lysine. Octanoyl-[acp] + Lipoyl-carrier protein E2 <=> [Lipoyl-carrier protein E2]-N6-octanoyl-L-lysine + Acyl-carrier protein (R12427, EC 2.3.1.181). Catalysed by lipoyl(octanoyl) transferase: N234_00390.
2. [Lipoyl-carrier protein E2]-N6-octanoyl-L-lysine => Enzyme N6-(dihydrolipoyl)lysine. [Lipoyl-carrier protein E2]-N6-octanoyl-L-lysine + [Fe-S] cluster scaffold protein carrying a [4Fe-4S]2+ cluster + 2 S-Adenosyl-L-methionine + 2 Reduced [2Fe-2S] ferredoxin + 8 H+ <=> Enzyme N6-(dihydrolipoyl)lysine + [Fe-S] cluster scaffold protein + 2 Hydrogen sulfide + 4 Fe2+ + 2 L-Methionine + 2 5'-Deoxyadenosine + 2 Oxidized [2Fe-2S] ferredoxin (R12423, EC 2.8.1.8). Catalysed by lipoyl synthase: N234_00395.
3. From the substrate of step 1: Octanoyl-[acp] => [Glycine cleavage system H]-N6-octanoyl-L-lysine. Octanoyl-[acp] + Glycine cleavage system H <=> [Glycine cleavage system H]-N6-octanoyl-L-lysine + Acyl-carrier protein (R12428, EC 2.3.1.181). Catalysed by lipoyl(octanoyl) transferase: N234_00390.
4. [Glycine cleavage system H]-N6-octanoyl-L-lysine => Dihydrolipoylprotein. [Glycine cleavage system H]-N6-octanoyl-L-lysine + [Fe-S] cluster scaffold protein carrying a [4Fe-4S]2+ cluster + 2 S-Adenosyl-L-methionine + 2 Reduced [2Fe-2S] ferredoxin + 8 H+ <=> Dihydrolipoylprotein + [Fe-S] cluster scaffold protein + 2 Hydrogen sulfide + 4 Fe2+ + 2 L-Methionine + 2 5'-Deoxyadenosine + 2 Oxidized [2Fe-2S] ferredoxin (R12424, EC 2.8.1.8). Catalysed by lipoyl synthase: N234_00395.

Glutathione biosynthesis, glutamate => glutathione (module M00118, complete in this genome)
1. L-Glutamate => gamma-L-Glutamyl-L-cysteine. ATP + L-Glutamate + L-Cysteine <=> ADP + Orthophosphate + gamma-L-Glutamyl-L-cysteine (R00894, EC 6.3.2.2). Catalysed by glutamate---cysteine ligase: N234_01480.
2. gamma-L-Glutamyl-L-cysteine => Glutathione. ATP + gamma-L-Glutamyl-L-cysteine + Glycine <=> ADP + Orthophosphate + Glutathione (R00497, EC 6.3.2.3). Catalysed by glutathione synthase: N234_01485.

Pimeloyl-ACP biosynthesis, BioC-BioH pathway, malonyl-ACP => pimeloyl-ACP (module M00572, partly present)
1. Malonyl-[acyl-carrier protein] => Malonyl-[acp] methyl ester. S-Adenosyl-L-methionine + Malonyl-[acyl-carrier protein] <=> S-Adenosyl-L-homocysteine + Malonyl-[acp] methyl ester (R09543, EC 2.1.1.197). Catalysed by malonyl-CoA O-methyltransferase: N234_01575.
2. Malonyl-[acp] methyl ester => 3-Ketoglutaryl-[acp] methyl ester. Malonyl-[acp] methyl ester + Malonyl-[acyl-carrier protein] <=> 3-Ketoglutaryl-[acp] methyl ester + CO2 + Acyl-carrier protein (R10115, EC 2.3.1.179, 2.3.1.41). Catalysed by 3-oxoacyl-[acyl-carrier-protein] synthase I: N234_29990, N234_34085; 3-oxoacyl-[acyl-carrier-protein] synthase II: N234_14595, N234_34100.
3. 3-Ketoglutaryl-[acp] methyl ester => 3-Hydroxyglutaryl-[acp] methyl ester. 3-Ketoglutaryl-[acp] methyl ester + NADPH + H+ <=> 3-Hydroxyglutaryl-[acp] methyl ester + NADP+ (R10116, EC 1.1.1.100). Catalysed by 3-oxoacyl-[acyl-carrier protein] reductase: fabG (N234_03760), N234_04365, N234_06380, N234_14605, N234_17975, fabG (N234_21065), N234_21385, N234_21870, N234_22395, N234_27635, fabG (N234_34095), N234_34565, N234_35185, N234_35190, N234_36645, N234_37195.
4. 3-Hydroxyglutaryl-[acp] methyl ester => Enoylglutaryl-[acp] methyl ester. 3-Hydroxyglutaryl-[acp] methyl ester <=> Enoylglutaryl-[acp] methyl ester + H2O (R10117, EC 4.2.1.59). Catalysed by 3-hydroxyacyl-[acyl-carrier-protein] dehydratase: fabZ (N234_11405).
